One subsystem of SRR9205562.asm1 (Gibbons-Lab/2021_microbiome_course_data), a genome-scale metabolic model of an organism or community that the file does not name: 8 reactions and 2 genes.
The model file names no subsystems; reactions are grouped by the subsystem or pathway that their identifiers have in BiGG, VMH, KEGG or MetaCyc, so a group may be only a fragment of its pathway.

1. NADH hydratase
   H2O + Nicotinamide adenine dinucleotide - reduced -> (R)-NADHX  (cytosol)
   Genes: k141_5_28 (can also be spontaneous)

2. NADHX epimerase
   Adenosine 5'-(3-{5-[(2S)-5-carbamoyl-2-hydroxy-3,4-dihydropyridin-1-yl]-5-deoxy-?-D-ribofuranosyl} dihydrogen diphosphate) <-> (R)-NADHX  (cytosol)
   Genes: k141_91_62

3. NADH hydratase
   H2O + Nicotinamide adenine dinucleotide - reduced -> Adenosine 5'-(3-{5-[(2S)-5-carbamoyl-2-hydroxy-3,4-dihydropyridin-1-yl]-5-deoxy-?-D-ribofuranosyl} dihydrogen diphosphate)  (cytosol)
   Genes: k141_5_28 (can also be spontaneous)

4. NADHX dehydratase
   ADP + Adenosine 5'-(3-{5-[(2S)-5-carbamoyl-2-hydroxy-3,4-dihydropyridin-1-yl]-5-deoxy-?-D-ribofuranosyl} dihydrogen diphosphate) -> AMP + H+ + Nicotinamide adenine dinucleotide - reduced + Phosphate  (cytosol)
   Genes: k141_91_62

5. NADPH hydratase
   H2O + Nicotinamide adenine dinucleotide phosphate - reduced -> (R)-NADPHX  (cytosol)
   Genes: k141_5_28 (can also be spontaneous)

6. NADPHX epimerase
   (R)-NADPHX <-> (S)-NADPHX  (cytosol)
   Genes: k141_91_62

7. NADPHX dehydratase
   ADP + (S)-NADPHX -> AMP + H+ + Nicotinamide adenine dinucleotide phosphate - reduced + Phosphate  (cytosol)
   Genes: k141_91_62

8. NADPH hydratase
   H2O + Nicotinamide adenine dinucleotide phosphate - reduced -> (S)-NADPHX  (cytosol)
   Genes: k141_5_28 (can also be spontaneous)

Genes: k141_5_28, k141_91_62

Subsystem: Metabolite Repair